Valine, leucine and isoleucine biosynthesis in an organism or community that the file does not name
Subsystem of Clostridioides_9 (cgj-tang/MAMBO_MCMC_run), a genome-scale metabolic model of an organism or community that the file does not name. It holds 9 reactions and 6 genes.
The model file names no subsystems; reactions are grouped by the subsystem or pathway that their identifiers have in BiGG, VMH, KEGG or MetaCyc, so a group may be only a fragment of its pathway.

- H2O + Acetyl-CoA + 3-Methyl-2-oxobutanoate → CoA + H+ + 2-Isopropylmalate in the cytosol_0. 3-Carboxy-3-hydroxy-4-methylpentanoate 3-methyl-2-oxobutanoate-lyase (EC 2.3.3.13, 4.1.3.12), encoded by kb|g.3022.peg.636.
- 2-Isopropylmalate ⇌ H2O + 2-Isopropylmaleate in the cytosol_0. 2-Isopropylmalate hydro-lyase (EC 4.2.1.33), encoded by (kb|g.3022.peg.760) or (kb|g.3022.peg.599).
- 3-Isopropylmalate ⇌ H2O + 2-Isopropylmaleate in the cytosol_0. 3-Isopropylmalate hydro-lyase (EC 4.2.1.33), encoded by (kb|g.3022.peg.599) and (kb|g.3022.peg.760).
- 2,3-Dihydroxy-3-methylvalerate → H2O + 3MOP in the cytosol_0. 2 3 Dihydroxy 3 methylpentanoate hydro lyase (EC 4.2.1.9), encoded by kb|g.3022.peg.1009.
- NAD + 3-Isopropylmalate ⇌ NADH + H+ + 2-isopropyl-3-oxosuccinate in the cytosol_0. 3-Isopropylmalate:NAD+ oxidoreductase (EC 1.1.1.85), encoded by kb|g.3022.peg.150.
- H+ + 2-isopropyl-3-oxosuccinate → CO2 + 4MOP in the cytosol_0. 2-Oxo-4-methyl-3-carboxypentanoate decarboxylation, encoded by unknown gene.
- NADP + 2,3-Dihydroxy-3-methylvalerate ⇌ NADPH + H+ + (R)-3-Hydroxy-3-methyl-2-oxopentanoate in the cytosol_0. 2 3 Dihydroxy 3 methylpentanoate NADP oxidoreductase (EC 1.1.1.86), encoded by kb|g.3022.peg.914.
- 2-Aceto-2-hydroxybutanoate ⇌ (R)-3-Hydroxy-3-methyl-2-oxopentanoate in the cytosol_0. (S)-2-Aceto-2-hydroxybutanoate:NADP+ oxidoreductase (isomerizing) (EC 1.1.1.86, 5.4.99.3), encoded by kb|g.3022.peg.914.
- NADP + 2,3-Dihydroxy-isovalerate ⇌ NADPH + H+ + 2-Oxo-3-hydroxyisovalerate in the cytosol_0. 2 3 Dihydroxy 3 methylbutanoate NADP oxidoreductase (EC 1.1.1.86), encoded by kb|g.3022.peg.914.

Genes: kb|g.3022.peg.636, kb|g.3022.peg.1009, kb|g.3022.peg.150, kb|g.3022.peg.914, kb|g.3022.peg.760, kb|g.3022.peg.599